One subsystem of KBase model GCF_000512355.1, a genome-scale metabolic model of Legionella oakridgensis ATCC 33761 = DSM 21215: 3 reactions and 2 genes.
The model file names no subsystems; reactions are grouped by the subsystem or pathway that their identifiers have in BiGG, VMH, KEGG or MetaCyc, so a group may be only a fragment of its pathway.

reaction | equation | compartment | EC | gene rule | PMID
(R)-3-Hydroxybutanoate:NAD+ oxidoreductase | NAD + (R)-3-Hydroxybutanoate ⇌ NADH + H+ + Acetoacetate | cytosol | 1.1.1.30 | LOA_RS10160 | -
(S)-3-hydroxy-3-methylglutaryl-CoA acetoacetate-lyase (acetyl-CoA-forming) | HMG-CoA ⇌ Acetyl-CoA + Acetoacetate | cytosol | 4.1.3.4 | LOA_RS09940 | -
acetyl-CoA:acetoacetyl-CoA C-acetyltransferase (thioester-hydrolysing, carboxymethyl-forming) | H2O + Acetyl-CoA + Acetoacetyl-CoA → CoA + H+ + HMG-CoA | cytosol | 2.3.3.10, 4.1.3.5 | - | -

Genes: LOA_RS10160, LOA_RS09940

Subsystem: Synthesis and degradation of ketone bodies